Vitamin B2 metabolism in Citrobacter freundii 4 7 47CFAA
Subsystem of AGORA2 Citrobacter freundii 4 7 47CFAA, a genome-scale metabolic model of Citrobacter freundii 4 7 47CFAA, version 2.01. It holds 16 reactions and 17 genes.

1. 3,4-Dihydroxy-2-butanone-4-phosphate synthase, EC 4.1.99.12
   D-ribulose 5-phosphate(2-) -> 3,4-dihydroxy-2-butanone 4-phosphate + Formate + H+  (cytosol)
   Genes: 742730.3.1353_6.peg

2. riboflavin synthase, EC 2.5.1.9
   4-(1-D-Ribitylamino)-5-aminouracil + 3,4-dihydroxy-2-butanone 4-phosphate -> 6,7-Dimethyl-8-(1-D-ribityl)lumazine + 2 H2O + phosphate  (cytosol)
   Genes: 742730.3.2539_8.peg

3. riboflavin synthase, EC 2.5.1.9
   2 6,7-Dimethyl-8-(1-D-ribityl)lumazine -> 4-(1-D-Ribitylamino)-5-aminouracil + Riboflavin  (cytosol)
   Genes: 742730.3.3541_10.peg

4. CTP:riboflavin 5-phosphotransferase
   CTP + Riboflavin <-> CDP + FMN + H+  (cytosol)
   Genes: WP_032934186.1

5. Acid Phosphatase (FMN), EC 3.1.3.2
   FMN + H2O -> phosphate + Riboflavin  (cytosol)
   Genes: WP_003831599.1 or WP_003827086.1

6. Riboflavin Kinase, EC 2.7.1.26
   ATP + Riboflavin -> ADP + FMN + H+  (cytosol)
   Genes: 742730.3.1885_17_19.peg

7. FMN Adenylyltransferase, EC 2.7.7.2
   ATP + FMN + H+ -> FAD + Diphosphate  (cytosol)
   Genes: 742730.3.1885_17_19.peg

8. FMN reductase, EC 1.5.1.29
   FMN + H+ + NADH -> Reduced FMN + NAD+  (cytosol)
   Genes: HMPREF9428_RS08630

9. diaminohydroxyphosphoribosylaminopryrimidine deaminase (25drapp), EC 3.5.4.26
   2,5-Diamino-6-(ribosylamino)-4-(3H)-pyrimidinone 5-phosphate + H2O + H+ -> 5-Amino-6-(5-phosphoribosylamino)uracil + Ammonium  (cytosol)
   Genes: 742730.3.2538_2_5.peg

10. 5-amino-6-(5-phosphoribosylamino)uracil reductase, EC 1.1.1.193
   5-Amino-6-(5-phosphoribosylamino)uracil + H+ + NADPH -> 5-Amino-6-(5-phosphoribitylamino)uracil + NADP+  (cytosol)
   Genes: 742730.3.2538_2_5.peg

11. pyrimidine phosphatase, EC 3.1.3.-
   5-Amino-6-(5-phosphoribitylamino)uracil + H2O -> 4-(1-D-Ribitylamino)-5-aminouracil + phosphate  (cytosol)
   Genes: WP_003833895.1

12. Ferroxidase, EC 1.16.3.1
   4 Fe2+ + 4 H+ + O2 -> 4 Fe3+ + 2 H2O  (cytosol)
   Genes: HMPREF9428_RS09130

13. GTP cyclohydrolase II, EC 3.5.4.25
   GTP + 3 H2O -> 2,5-Diamino-6-hydroxy-4-(5-phosphoribosylamino)-pyrimidine + Formate + 2 H+ + Diphosphate  (cytosol)
   Genes: 742730.3.3871.peg

14. diaminohydroxyphosphoribosylaminopyrimidine deaminase, EC 3.5.4.26
   2,5-Diamino-6-hydroxy-4-(5-phosphoribosylamino)-pyrimidine + H2O + H+ -> 5-Amino-6-(5-phosphoribosylamino)uracil + Ammonium  (cytosol)
   Genes: HMPREF9428_RS11180 and HMPREF9428_RS11180

15. GTP diphosphokinase, EC 2.7.6.5
   ATP + GTP -> AMP + Guanosine 3-diphosphate 5-triphosphate + H+  (cytosol)
   Genes: HMPREF9428_RS22125 or HMPREF9428_RS18875

16. 5-Nucleotidase (dTMP), EC 3.1.3.35, 3.1.3.5, 3.1.3.89
   H2O + NMN -> phosphate + N-Ribosylnicotinamide  (cytosol)
   Genes: HMPREF9428_RS10825 or HMPREF9428_RS20135